A KEGG organism pathway
Organism: Corynebacterium accolens (Prokaryotes > Bacteria > Actinomycetota > Corynebacterium)
Projected from a reference pathway through KEGG orthologs, so not all of it need apply to this organism.

## Reaction sequence 1
1) D-Fructose 6-phosphate => D-Glucosamine 6-phosphate. L-Glutamine + D-Fructose 6-phosphate <=> L-Glutamate + D-Glucosamine 6-phosphate (R00768, EC 2.6.1.16). Catalysed by glutamine---fructose-6-phosphate transaminase (isomerizing): glmS (CACC_02625).
2) D-Glucosamine 6-phosphate => alpha-D-Glucosamine 1-phosphate. alpha-D-Glucosamine 1-phosphate <=> D-Glucosamine 6-phosphate (R02060, EC 5.4.2.10). Catalysed by phosphoglucosamine mutase: glmM (CACC_02595).
3) alpha-D-Glucosamine 1-phosphate => N-Acetyl-alpha-D-glucosamine 1-phosphate. Acetyl-CoA + alpha-D-Glucosamine 1-phosphate <=> CoA + N-Acetyl-alpha-D-glucosamine 1-phosphate (R05332, EC 2.3.1.157). Catalysed by bifunctional UDP-N-acetylglucosamine pyrophosphorylase / glucosamine-1-phosphate N-acetyltransferase: glmU (CACC_04455).
4) N-Acetyl-alpha-D-glucosamine 1-phosphate => UDP-N-acetyl-alpha-D-glucosamine. UTP + N-Acetyl-alpha-D-glucosamine 1-phosphate <=> Diphosphate + UDP-N-acetyl-alpha-D-glucosamine (R00416, EC 2.7.7.23). Catalysed by bifunctional UDP-N-acetylglucosamine pyrophosphorylase / glucosamine-1-phosphate N-acetyltransferase: glmU.
5) UDP-N-acetyl-alpha-D-glucosamine => UDP-N-acetyl-3-(1-carboxyvinyl)-D-glucosamine. Phosphoenolpyruvate + UDP-N-acetyl-alpha-D-glucosamine <=> UDP-N-acetyl-3-(1-carboxyvinyl)-D-glucosamine + Orthophosphate (R00660, EC 2.5.1.7). Catalysed by UDP-N-acetylglucosamine 1-carboxyvinyltransferase: murA (CACC_09780).
6) UDP-N-acetyl-3-(1-carboxyvinyl)-D-glucosamine => UDP-N-acetylmuramate. UDP-N-acetylmuramate + NAD+ <=> UDP-N-acetyl-3-(1-carboxyvinyl)-D-glucosamine + NADH + H+ (R03191, EC 1.3.1.98). Catalysed by UDP-N-acetylmuramate dehydrogenase: murB (CACC_01690). Alternatively: UDP-N-acetylmuramate + NADP+ <=> UDP-N-acetyl-3-(1-carboxyvinyl)-D-glucosamine + NADPH + H+ (R03192, EC 1.3.1.98). Catalysed by UDP-N-acetylmuramate dehydrogenase: murB.

## Reaction sequence 2
1) D-Glucose 1-phosphate => dTDP-glucose. dTTP + D-Glucose 1-phosphate <=> Diphosphate + dTDP-glucose (R02328, EC 2.7.7.24). Catalysed by glucose-1-phosphate thymidylyltransferase: rmlA (CACC_01320).
2) dTDP-glucose => dTDP-4-oxo-6-deoxy-D-glucose. dTDP-glucose <=> dTDP-4-oxo-6-deoxy-D-glucose + H2O (R06513, EC 4.2.1.46). Catalysed by dTDP-glucose 4,6-dehydratase: rmlB (CACC_01330).
3) dTDP-4-oxo-6-deoxy-D-glucose <=> dTDP-4-dehydro-beta-L-rhamnose (R06514, EC 5.1.3.13). Catalysed by dTDP-4-dehydrorhamnose 3,5-epimerase/reductase: rfbC (CACC_01325).
4) dTDP-4-dehydro-beta-L-rhamnose => dTDP-L-rhamnose. dTDP-L-rhamnose + NADP+ <=> dTDP-4-dehydro-beta-L-rhamnose + NADPH + H+ (R02777, EC 1.1.1.133). Catalysed by dTDP-4-dehydrorhamnose 3,5-epimerase/reductase: rfbC.

## Reaction sequence 3
1) D-Fructose 6-phosphate <=> D-Mannose 6-phosphate. D-Mannose 6-phosphate <=> D-Fructose 6-phosphate (R00772, EC 5.3.1.8). Catalysed by mannose-6-phosphate isomerase: manA (CACC_03445).
2) D-Mannose 6-phosphate <=> D-Mannose 1-phosphate (R01818, EC 5.4.2.8). Catalysed by phosphomannomutase: CACC_02070, algC (CACC_03405).
3) D-Mannose 1-phosphate => GDP-mannose. GTP + D-Mannose 1-phosphate <=> Diphosphate + GDP-mannose (R00885, EC 2.7.7.13). Catalysed by mannose-1-phosphate guanylyltransferase: hddC (CACC_03385).

## Reaction sequence 4
1) alpha-D-Galactose => alpha-D-Galactose 1-phosphate. ATP + alpha-D-Galactose <=> ADP + alpha-D-Galactose 1-phosphate (R01092, EC 2.7.1.6). Catalysed by galactokinase: galK (CACC_03235), CACC_08530.
2) alpha-D-Galactose 1-phosphate => UDP-alpha-D-galactose. UDP-glucose + alpha-D-Galactose 1-phosphate <=> D-Glucose 1-phosphate + UDP-alpha-D-galactose (R00955, EC 2.7.7.12). Catalysed by UDPglucose--hexose-1-phosphate uridylyltransferase: galT (CACC_03230).

## Reaction sequence 5
1) UDP-glucose <=> UDP-alpha-D-galactose (R00291, EC 5.1.3.2). Catalysed by UDP-glucose 4-epimerase: galE1 (CACC_07275), galE2 (CACC_11665).
2) UDP-alpha-D-galactose <=> UDP-alpha-D-galactofuranose (R00505, EC 5.4.99.9). Catalysed by UDP-galactopyranose mutase: glf (CACC_11120).

## Reaction sequence 6 (genes listed for only part of it)
1) alpha-D-Glucose => alpha-D-Glucose 6-phosphate. ATP + alpha-D-Glucose <=> ADP + alpha-D-Glucose 6-phosphate (R01786, EC 2.7.1.2). Catalysed by glucokinase: glkA1 (CACC_08310), glkA2 (CACC_10935). Alternatively: Polyphosphate + alpha-D-Glucose <=> Polyphosphate + alpha-D-Glucose 6-phosphate (R02189, EC 2.7.1.63). Catalysed by polyphosphate glucokinase: ppgK (CACC_07215).
2) alpha-D-Glucose 6-phosphate => D-Glucose 1-phosphate. Reaction R00959. No gene is listed for this step.
3) D-Glucose 1-phosphate => UDP-glucose. UTP + D-Glucose 1-phosphate <=> Diphosphate + UDP-glucose (R00289, EC 2.7.7.9). Catalysed by UTP--glucose-1-phosphate uridylyltransferase: gtaB (CACC_04195).

## Further reactions
- UDP-glucose => UDP-glucuronate. UDP-glucose + H2O + 2 NAD+ <=> UDP-glucuronate + 2 NADH + 2 H+ (R00286, EC 1.1.1.22). Catalysed by UDPglucose 6-dehydrogenase: tuaD (CACC_10790).
- alpha-D-Glucose 6-phosphate <=> D-Fructose 6-phosphate (R13199, EC 5.3.1.9). Catalysed by glucose-6-phosphate isomerase: pgi (CACC_04050).
- UDP-L-arabinose <=> UDP-L-arabinofuranose (R09009, EC 5.4.99.9). Catalysed by UDP-galactopyranose mutase: glf.

Name of this pathway: Biosynthesis of nucleotide sugars - Corynebacterium accolens
KEGG pathway cacc01250
Class: Pathway map

## Modules complete in this genome
- UDP-Gal biosynthesis, Gal => UDP-Gal (M00554)
- dTDP-L-Rha biosynthesis, Glc-1P => dTDP-L-Rha (M00793)
- UDP-GlcNAc biosynthesis, prokaryotes, Fru-6P => UDP-GlcNAc (M00909)
- UDP-MurNAc biosynthesis, Fru-6P => UDP-MurNAc (M00995)
- UDP-Galf biosynthesis, UDP-Glc => UDP-Galf (M01004)
- GDP-Man biosynthesis, Fru-6P => GDP-Man (M01000)
